Transport, vacuolar membrane in Yarrowia lipolytica CLIB122
Subsystem of Genome-scale model of Yarrowia lipolytica (Halion1/dFBA-Y.lipo), a genome-scale metabolic model of Yarrowia lipolytica CLIB122. It holds 7 reactions.

1. H2O transport, cytoplasm-vacuolar membrane (3648)
   H2O_H2O [cytoplasm] <=> H2O_H2O [vacuolar membrane]

2. phosphate transport, cytoplasm-vacuolar membrane (3649)
   phosphate_H3O4P [cytoplasm] <=> phosphate_H3O4P [vacuolar membrane]

3. H+ transport, cytoplasm-vacuolar membrane (3650)
   H+_p+1 [cytoplasm] <=> H+_p+1 [vacuolar membrane]

4. ATP transport, cytoplasm-vacuolar membrane (3651)
   ATP_C10H16N5O13P3 [cytoplasm] <=> ATP_C10H16N5O13P3 [vacuolar membrane]

5. ADP transport, cytoplasm-vacuolar membrane (3652)
   ADP_C10H15N5O10P2 [cytoplasm] <=> ADP_C10H15N5O10P2 [vacuolar membrane]

6. carbon dioxide transport, cytoplasm-vacuolar membrane (3653)
   carbon dioxide_CO2 [cytoplasm] <=> carbon dioxide_CO2 [vacuolar membrane]

7. 1-phosphatidyl-1D-myo-inositol 3,5-bisphosphate transport, vacuolar membrane-cytoplasm (3654g)
   1-phosphatidyl-1D-myo-inositol 3,5-bisphosphate [vacuolar membrane] <=> 1-phosphatidyl-1D-myo-inositol 3,5-bisphosphate [cytoplasm]